One subsystem of Tepidimicrobiaceae_MAG_06_testmultiplegenomes (TheMEMOLab/SalmonMicrobialGenomeAtlas_SMGA), a genome-scale metabolic model of an organism or community that the file does not name: 6 reactions and 13 genes.

1. fumarate reductase
   Fumarate + Menaquinol 8 => Menaquinone 8 + Succinate  (cytosol)

2. fumarate reductase, EC 1.3.99.1
   2-Demethylmenaquinol 8 + Fumarate => 2-Demethylmenaquinone 8 + Succinate  (cytosol)

3. fumarate reductase
   Fumarate + Ubiquinol-8 => Ubiquinone-8 + Succinate  (cytosol)

4. 2-oxoglutarate synthase (rev)
   CO2 + Reduced ferredoxin + Succinyl-CoA <=> 2-Oxoglutarate + CoA + Oxidized ferredoxin + H+  (cytosol)
   Genes: (Tepidimicrobiaceae_MAG_06__testmultiplegenomes.RAST.CDS.1430 or Tepidimicrobiaceae_MAG_06__testmultiplegenomes.RAST.CDS.466 or Tepidimicrobiaceae_MAG_06__testmultiplegenomes.RAST.CDS.220 or Tepidimicrobiaceae_MAG_06__testmultiplegenomes.RAST.CDS.498) or (Tepidimicrobiaceae_MAG_06__testmultiplegenomes.RAST.CDS.496 or Tepidimicrobiaceae_MAG_06__testmultiplegenomes.RAST.CDS.466 or Tepidimicrobiaceae_MAG_06__testmultiplegenomes.RAST.CDS.1432 or Tepidimicrobiaceae_MAG_06__testmultiplegenomes.RAST.CDS.220) or (Tepidimicrobiaceae_MAG_06__testmultiplegenomes.RAST.CDS.495 or Tepidimicrobiaceae_MAG_06__testmultiplegenomes.RAST.CDS.1433) or (Tepidimicrobiaceae_MAG_06__testmultiplegenomes.RAST.CDS.219 or Tepidimicrobiaceae_MAG_06__testmultiplegenomes.RAST.CDS.1431 or Tepidimicrobiaceae_MAG_06__testmultiplegenomes.RAST.CDS.497)

5. pyruvate carboxylase, EC 6.4.1.1
   ATP + Bicarbonate + Pyruvate => ADP + H+ + Oxaloacetate + phosphate  (cytosol)
   Genes: Tepidimicrobiaceae_MAG_06__testmultiplegenomes.RAST.CDS.1434

6. phosphoenolpyruvate carboxykinase
   ATP + Oxaloacetate <=> ADP + CO2 + Phosphoenolpyruvate  (cytosol)
   Genes: Tepidimicrobiaceae_MAG_06__testmultiplegenomes.RAST.CDS.1699

Subsystem: Citric acid cycle